One subsystem of 657317.3 (emmamglass/Bacterial_Pathogens_GENRE_Database), a genome-scale metabolic model of Agathobacter rectalis M104/1: 10 reactions and 10 genes.
The model file names no subsystems; reactions are grouped by the subsystem or pathway that their identifiers have in BiGG, VMH, KEGG or MetaCyc, so a group may be only a fragment of its pathway.
Gene identifiers with a prefix, such as era:ERE_08020, appear to be sequence matches in KEGG and can belong to other species.

- Toxopyrimidine + ATP <-> ADP + H+ + 4-Amino-5-phosphomethyl-2-methylpyrimidine in the cytosol. Hydroxymethylpyrimidine Kinase (Phosphorylating) (EC 2.7.1.49), encoded by era:ERE_08020.
- 4-Amino-5-phosphomethyl-2-methylpyrimidine + ATP <-> 4-Amino-2-methyl-5-diphosphomethylpyrimidine + ADP in the cytosol. Hydroxymethylpyrimidine Phosphokinase (EC 2.7.4.7), encoded by era:ERE_08020.
- 4-Methyl-5--2-phosphoethyl-thiazole + H+ + 4-Amino-2-methyl-5-diphosphomethylpyrimidine <-> PPi + Thiamine phosphate in the cytosol. Tmp-Ppase (EC 2.5.1.3), encoded by ert:EUR_31270 or era:ERE_08030.
- Thiamine phosphate + H2O -> Thiamin + Phosphate + H+ in the cytosol. Rxnqt-4191.D (EC 3.1.3.-, 3.1.3.100, 3.1.3.2), encoded by era:ERE_06180 or psuu:Psuf_007680.
- ATP + Thiamin <-> AMP + TPP + H+ in the cytosol. Thiamine Pyrophosphokinase (EC 2.7.6.2), encoded by era:ERE_06160.
- TPP + H2O <-> Phosphate + H+ + Thiamine phosphate in the cytosol. Thiamin Diphosphate Phosphohydrolase (EC 3.6.1.15), encoded by era:ERE_06180 or psuu:Psuf_007680.
- ATP + Thiamine phosphate -> ADP + TPP in the cytosol. ATP:thiamin-phosphate phosphotransferase (EC 2.7.4.16), encoded by mzh:Mzhil_0285.
- Toxopyrimidine -> AIR in the cytosol. rxn02485, encoded by ere:EUBREC_2527.
- Pyruvate + H+ + Glyceraldehyde3-phosphate -> 1-deoxy-D-xylulose5-phosphate + CO2 in the cytosol. 1-Deoxy-D-Xylulose-5-Phosphate Synthase (EC 2.2.1.7), encoded by era:ERE_31070.
- 4-Methyl-5--2-hydroxyethyl-thiazole + ATP <-> ADP + H+ + 4-Methyl-5--2-phosphoethyl-thiazole in the cytosol. Hydroxyethylthiazole Kinase (EC 2.7.1.50), encoded by ert:EUR_26080.

Genes: era:ERE_08020, era:ERE_06180, psuu:Psuf_007680, ere:EUBREC_2527, era:ERE_31070, era:ERE_06160, ert:EUR_31270, era:ERE_08030, mzh:Mzhil_0285, ert:EUR_26080

Subsystem: Thiamine metabolism